One subsystem of AGORA2 Salmonella enterica subsp enterica serovar Enteritidis str 77 0424, a genome-scale metabolic model of Salmonella enterica subsp enterica serovar Enteritidis str 77 0424, version 2.01: 75 reactions and 43 genes.

- 2,3-cyclic UMP(1-) + H2O -> 3-UMP(2-) + H+ in the cytosol. 2,3-Cyclic UMP 3-nucleotidohydrolase (EC 3.1.4.16), encoded by SEEE0424_RS37215. MetaNetX MNXR34.
- 2,3-Cyclic CMP + H2O -> 3-cmp + H+ in the cytosol. 2,3-Cyclic CMP 3-nucleotidohydrolase (EC 3.1.4.16), encoded by SEEE0424_RS37215. MetaNetX MNXR35.
- 2,3-Cyclic AMP + H2O -> 3-AMP(2-) + H+ in the cytosol. 2,3-Cyclic AMP 3-nucleotidohydrolase (EC 3.1.4.16), encoded by SEEE0424_RS37215. MetaNetX MNXR36.
- 2,3-Cyclic GMP + H2O -> 3-GMP + H+ in the cytosol. 2,3-Cyclic GMP 3-nucleotidohydrolase (EC 3.1.4.16), encoded by SEEE0424_RS37215. MetaNetX MNXR37.
- AMP + ATP <-> 2 ADP in the cytosol. Adenylate Kinase (EC 2.7.4.3), encoded by 891411.3.2465_17.peg. Rhea 12976; KEGG R00127; MetaNetX MNXR95450.
- AMP + triphosphate(5-) <-> ADP + Diphosphate in the cytosol. adenylate kinase (Inorganic triphosphate) (EC 2.7.4.3), encoded by SEEE0424_RS35345. MetaNetX MNXR480.
- AMP + GTP <-> ADP + GDP in the cytosol. Adentylate Kinase (GTP) (EC 2.7.4.10, 2.7.4.4), encoded by 891411.3.2465_17.peg. MetaNetX MNXR95452.
- ATP -> 3,5-cyclic AMP(1-) + Diphosphate in the cytosol. Adenylate Cyclase (EC 4.6.1.1), encoded by (SEEE0424_RS44805 or SEEE0424_RS24155) or (SEEE0424_RS44805 or SEEE0424_RS24155). Rhea 15392; KEGG R00089; MetaNetX MNXR95444.
- ADPribose + H2O -> AMP + 2 H+ + alpha-D-Ribose 5-phosphate in the cytosol. ADPribose Diphosphatase (EC 3.6.1.13), encoded by SEEE0424_RS44725. MetaNetX MNXR95480.
- AMP + H2O -> Adenine + alpha-D-Ribose 5-phosphate in the cytosol. AMP nucleosidase (EC 3.2.2.4), encoded by SEEE0424_RS37680. MetaNetX MNXR68363.
- Adenosine + phosphate <-> Adenine + alpha-D-Ribose 1-phosphate in the cytosol. Purine-Nucleoside Phosphorylase (Adenosine) (EC 2.4.2.1), encoded by SEEE0424_RS32605 or SEEE0424_RS29795. Rhea 27645; KEGG R01561; MetaNetX MNXR103343.
- phosphate + xanthosine <-> alpha-D-Ribose 1-phosphate + Xanthine in the cytosol. Purine-Nucleoside Phosphorylase (Xanthosine) (EC 2.4.2.-, 2.4.2.1), encoded by SEEE0424_RS32605 or SEEE0424_RS29795. Rhea 27641; KEGG R02297; MetaNetX MNXR103349.
- P(1),P(4)-bis(5-adenosyl) tetraphosphate(4-) + H2O -> 2 ADP + 2 H+ in the cytosol. Ap4A hydrolase (EC 3.6.1.41), encoded by SEEE0424_RS28520. MetaNetX MNXR734.
- H2O + adenosine 3,5-bismonophosphate(4-) -> AMP + phosphate in the cytosol. 3, 5-Bisphosphate Nucleotidase (EC 3.1.3.7, 3.1.3.97), encoded by SEEE0424_RS37210. Rhea 10043; KEGG R00188; MetaNetX MNXR96321.
- ATP + Cytidine -> ADP + CMP + H+ in the cytosol. ATPcytidine 5-Phosphotransferase (EC 2.7.1.213, 2.7.1.48), encoded by SEEE0424_RS38255. Rhea 24677; KEGG R00513; MetaNetX MNXR97041.
- Cytidine + GTP -> CMP + GDP + H+ in the cytosol. cytidine kinase (GTP) (EC 2.7.1.213, 2.7.1.48), encoded by SEEE0424_RS38255. Rhea 28165; KEGG R00517; MetaNetX MNXR97042.
- ATP + CMP <-> ADP + CDP in the cytosol. Cytidylate Kinase (CMP) (EC 2.7.4.14, 2.7.4.25), encoded by SEEE0424_RS43465. Rhea 11603; KEGG R00512; MetaNetX MNXR97047.
- AMP + CTP <-> ADP + CDP in the cytosol. adenylate kinase (CTP), encoded by 891411.3.2465_17.peg.
- ATP + CDP <-> ADP + CTP in the cytosol. Nucleoside-Diphosphate Kinase (ATP:CDP) (EC 2.7.4.6), encoded by SEEE0424_RS36780. Rhea 25240; KEGG R00570; MetaNetX MNXR101936.
- CTP + H2O + H+ -> Ammonium + UTP in the cytosol. dCTP deaminase (EC 3.5.4.13), encoded by SEEE0424_RS38250. MetaNetX MNXR82167.
- ATP + Ammonium + UTP -> ADP + CTP + 2 H+ + phosphate in the cytosol. CTP Synthase (NH3) (EC 6.3.4.2), encoded by SEEE0424_RS42240. Rhea 16600; KEGG R00571; MetaNetX MNXR96944.
- CTP + Reduced thioredoxin -> dCTP + H2O + Oxidized thioredoxin in the cytosol. ribonucleoside-triphosphate reductase (CTP) (EC 1.17.4.2), encoded by SEEE0424_RS37070. KEGG R02022; MetaNetX MNXR104076.
- AMP + dCTP <-> ADP + dCDP in the cytosol. adenylate kinase (dCTP), encoded by 891411.3.2465_17.peg.
- ATP + dCMP <-> ADP + dCDP in the cytosol. Cytidylate Kinase (dCMP) (EC 2.7.4.13, 2.7.4.14, 2.7.4.25), encoded by SEEE0424_RS43465. Rhea 25097; KEGG R01665; MetaNetX MNXR97053.
- ATP + dCDP <-> ADP + dCTP in the cytosol. Nucleoside-Diphosphate Kinase (ATP:dCDP) (EC 2.7.4.6), encoded by SEEE0424_RS36780. Rhea 27681; KEGG R02326; MetaNetX MNXR101939.
- dCTP + H2O + H+ -> dUTP + Ammonium in the cytosol. dCTP deaminase (EC 3.5.4.13), encoded by SEEE0424_RS38250. Rhea 22683; KEGG R02325; MetaNetX MNXR97201.
- AMP + dUTP <-> ADP + dUDP in the cytosol. adenylate kinase (dUTP), encoded by 891411.3.2465_17.peg.
- ATP + dUDP <-> ADP + dUTP in the cytosol. Nucleoside-Diphosphate Kinase (ATP:dUDP) (EC 2.7.4.6), encoded by SEEE0424_RS36780. Rhea 28585; KEGG R02331; MetaNetX MNXR101938.
- Cytidine + UTP -> CMP + H+ + UDP in the cytosol. UTPcytidine 5-phosphotransferase (EC 2.7.1.48), encoded by SEEE0424_RS38255. MetaNetX MNXR73672.
- ATP + UDP <-> ADP + UTP in the cytosol. Nucleoside-Diphosphate Kinase (ATP:UDP) (EC 2.7.4.6), encoded by 891411.3.2770_16.peg. Rhea 25101; KEGG R00156; MetaNetX MNXR101935.
- Reduced thioredoxin + UTP -> dUTP + H2O + Oxidized thioredoxin in the cytosol. ribonucleoside-triphosphate reductase (UTP) (EC 1.17.4.2), encoded by SEEE0424_RS37070. KEGG R02023; MetaNetX MNXR104079.
- AMP + UTP <-> ADP + UDP in the cytosol. Uridine triphosphate:AMP phosphotransferase (EC 2.7.4.10), encoded by 891411.3.2465_17.peg. MetaNetX MNXR73615.
- CDP + Reduced thioredoxin -> dCDP + H2O + Oxidized thioredoxin in the cytosol. Ribonucleoside-Diphosphate Reductase (CDP) (EC 1.17.4.1), encoded by SEEE0424_RS30535 or (SEEE0424_RS27800 and SEEE0424_RS27795 and SEEE0424_RS27805) or SEEE0424_RS30540. KEGG R02024; MetaNetX MNXR104064.
- ATP + dGMP <-> ADP + dGDP in the cytosol. Deoxyguanylate Kinase (dGMP:ATP) (EC 2.7.4.12, 2.7.4.13, 2.7.4.8), encoded by SEEE0424_RS27420. Rhea 12700; KEGG R02090; MetaNetX MNXR97320.
- AMP + dGTP <-> ADP + dGDP in the cytosol. adenylate kinase (dGTP), encoded by 891411.3.2465_17.peg.
- ATP + dGDP <-> ADP + dGTP in the cytosol. Nucleoside-Diphosphate Kinase (ATP:dGDP) (EC 2.7.4.6), encoded by SEEE0424_RS36780. Rhea 27693; KEGG R01857; MetaNetX MNXR96118.
- ATP + Deoxyuridine -> ADP + dUMP + H+ in the cytosol. Deoxyuridine Kinase (ATP:Deoxyuridine) (EC 2.7.1.145, 2.7.1.21), encoded by SEEE0424_RS30685. Rhea 28209; KEGG R02099; MetaNetX MNXR97817.
- dUMP + 5,10-Methylenetetrahydrofolate -> 7,8-Dihydrofolate + dTMP in the cytosol. Thymidylate Synthase (EC 2.1.1.45), encoded by 891411.3.4268_20.peg. KEGG R02101; MetaNetX MNXR104889.
- ATP + dTMP -> ADP + dTDP in the cytosol. DTMP Kinase (EC 2.7.4.12, 2.7.4.13, 2.7.4.9), encoded by SEEE0424_RS40245. Rhea 13520; KEGG R02094; MetaNetX MNXR97804.
- AMP + dTTP <-> ADP + dTDP in the cytosol. adenylate kinase (dTTP), encoded by 891411.3.2465_17.peg.
- ATP + dTDP <-> ADP + dTTP in the cytosol. Nucleoside-Diphosphate Kinase (ATP:dTDP) (EC 2.7.4.6), encoded by SEEE0424_RS36780. Rhea 27685; KEGG R02093; MetaNetX MNXR101937.
- Deoxyuridine + phosphate <-> 2-Deoxy-D-ribose 1-phosphate + uracil in the cytosol. Deoxyuridine Phosphorylase (EC 2.4.2.1, 2.4.2.2, 2.4.2.3, 2.4.2.4), encoded by SEEE0424_RS32605. Rhea 22827; KEGG R02484; MetaNetX MNXR97818.
- Guanosine 3-diphosphate 5-triphosphate + H2O -> H+ + phosphate + Guanosine 3,5-bis(diphosphate) in the cytosol. guanosine-5-triphosphate,3-diphosphate diphosphatase (EC 3.6.1.40), encoded by SEEE0424_RS24030. MetaNetX MNXR69191.
- H2O + Guanosine 3,5-bis(diphosphate) -> GDP + Diphosphate in the cytosol. guanosine-3,5-bis(diphosphate) 3-diphosphatase (EC 3.1.7.2), encoded by SEEE0424_RS43585 or SEEE0424_RS27430. MetaNetX MNXR69771.
- H2O + Inosine -> Hypoxanthine + D-ribose in the cytosol. Inosine hydrolase (EC 3.2.2.8), encoded by SEEE0424_RS32990. MetaNetX MNXR69281.
- ATP + GDP <-> ADP + GTP in the cytosol. Nucleoside-Diphosphate Kinase (ATP:GDP) (EC 2.7.4.6), encoded by SEEE0424_RS36780. Rhea 27689; KEGG R00330; MetaNetX MNXR96119.
- dAMP(2-) + H2O -> 2-deoxyadenosine + phosphate in the cytosol. 5-Nucleotidase (dAMP) (EC 3.1.3.5, 3.1.3.89), encoded by SEEE0424_RS35315 or SEEE0424_RS41670 or SEEE0424_RS32895. Rhea 29374; KEGG R02088; MetaNetX MNXR102036.
- 2-deoxyadenosine + H2O + H+ -> Deoxyinosine + Ammonium in the cytosol. Deoxyadenosine Deaminase (EC 3.5.4.4), encoded by SEEE0424_RS32190. Rhea 28193; KEGG R02556; MetaNetX MNXR97076.
- AMP + H2O -> Adenosine + phosphate in the cytosol. 5-Nucleotidase (AMP) (EC 3.1.3.5), encoded by SEEE0424_RS32895 or SEEE0424_RS35315 or SEEE0424_RS41670. Rhea 29378; KEGG R00183; MetaNetX MNXR102037.
- dGMP + H2O -> Deoxyguanosine + phosphate in the cytosol. 5-Nucleotidase (dGMP) (EC 3.1.3.5, 3.1.3.89), encoded by SEEE0424_RS35315 or SEEE0424_RS41670 or SEEE0424_RS32895. Rhea 29382; KEGG R01968; MetaNetX MNXR102038.
- ADP + Reduced thioredoxin -> dADP + H2O + Oxidized thioredoxin in the cytosol. Ribonucleoside-Diphosphate Reductase (ADP) (EC 1.17.4.1), encoded by SEEE0424_RS30535 or (SEEE0424_RS27795 and SEEE0424_RS27805 and SEEE0424_RS27800) or SEEE0424_RS30540. KEGG R02017; MetaNetX MNXR104060.
- AMP + dATP <-> ADP + dADP in the cytosol. adenylate kinase (dATP), encoded by 891411.3.2465_17.peg.
- dATP + GMP <-> dADP + GDP in the cytosol. guanylate kinase (GMPdATP) (EC 2.7.4.8), encoded by SEEE0424_RS27420. MetaNetX MNXR69139.
- ATP + dADP <-> ADP + dATP in the cytosol. Nucleoside-Diphosphate Kinase (ATP:dADP) (EC 2.7.4.6), encoded by SEEE0424_RS36780. Rhea 27677; KEGG R01137; MetaNetX MNXR101940.
- ATP + dAMP(2-) <-> ADP + dADP in the cytosol. ATP:AMP Phosphotransferase Ec:2.7.4.11, encoded by SEEE0424_RS35345. MetaNetX MNXR68634.
- GDP + Reduced thioredoxin -> dGDP + H2O + Oxidized thioredoxin in the cytosol. Ribonucleoside-Diphosphate Reductase (GDP) (EC 1.17.4.1), encoded by SEEE0424_RS30535 or (SEEE0424_RS27800 and SEEE0424_RS27805 and SEEE0424_RS27795) or SEEE0424_RS30540. KEGG R02019; MetaNetX MNXR104062.
- Reduced thioredoxin + UDP -> dUDP + H2O + Oxidized thioredoxin in the cytosol. Ribonucleoside-Diphosphate Reductase (UDP) (EC 1.17.4.1), encoded by SEEE0424_RS30535 or (SEEE0424_RS27805 and SEEE0424_RS27795 and SEEE0424_RS27800) or SEEE0424_RS30540. KEGG R02018; MetaNetX MNXR104066.
- ATP + Reduced thioredoxin -> dATP + H2O + Oxidized thioredoxin in the cytosol. ribonucleoside-triphosphate reductase (ATP) (EC 1.17.4.2), encoded by SEEE0424_RS37070. KEGG R02014; MetaNetX MNXR104070.
- GTP + Reduced thioredoxin -> dGTP + H2O + Oxidized thioredoxin in the cytosol. ribonucleoside-triphosphate reductase (GTP) (EC 1.17.4.2), encoded by SEEE0424_RS37070. KEGG R02020; MetaNetX MNXR104073.
- ATP + H+ + sulfate -> 5-adenylyl sulfate(2-) + Diphosphate in the cytosol. Sulfate Adenylyltransferase (EC 2.7.7.4), encoded by 891411.3.211_9.peg or 891411.3.212_10.peg. KEGG R00529; MetaNetX MNXR104240.
- 5-adenylyl sulfate(2-) + ATP -> ADP + H+ + Phosphoadenosine phosphosulfate in the cytosol. Adenylyl-Sulfate Kinase (EC 2.7.1.25), encoded by 891411.3.210.peg. Rhea 24155; KEGG R00509; MetaNetX MNXR95159.
- ATP + Thymidine -> ADP + dTMP + H+ in the cytosol. Thymidine Kinase (ATP:Thymidine) (EC 2.7.1.145, 2.7.1.21), encoded by SEEE0424_RS30685. KEGG R01567; MetaNetX MNXR104885.
- ATP + UMP -> ADP + UDP in the cytosol. uridylate kinase (UMP) (EC 2.7.4.22), no gene assigned.
- L-aspartate + GTP + IMP -> N6-(1,2-Dicarboxyethyl)-AMP + GDP + 2 H+ + phosphate in the cytosol. Adenylosuccinate Synthase (EC 6.3.4.4), encoded by 891411.3.2906.peg. Rhea 15756; KEGG R01135; MetaNetX MNXR95495.
- Cytidine + ITP(3-) -> CMP + H+ + IDP(3-) in the cytosol. ITPcytidine 5-phosphotransferase (EC 2.7.4.14), encoded by SEEE0424_RS43465. MetaNetX MNXR73711.
- ATP + IDP(3-) <-> ADP + ITP(3-) in the cytosol. Nucleoside-Diphosphate Kinase (ATP:IDP) (EC 2.7.4.6), encoded by SEEE0424_RS36780. Rhea 30350; KEGG R00722; MetaNetX MNXR101941.
- ATP + GMP <-> ADP + GDP in the cytosol. Guanylate Kinase (GMP:ATP) (EC 2.7.4.8), encoded by SEEE0424_RS27420. Rhea 20783; KEGG R00332; MetaNetX MNXR100144.
- GMP + 2 H+ + NADPH -> IMP + NADP+ + Ammonium in the cytosol. GMP Reductase (EC 1.7.1.7), encoded by 891411.3.1059.peg. Rhea 17188; KEGG R01134; MetaNetX MNXR100382.
- H2O + IMP + NAD+ -> H+ + NADH + Xanthosine 5-phosphate in the cytosol. IMP Dehydrogenase (EC 1.1.1.205), encoded by 891411.3.1181_19.peg. Rhea 11711; KEGG R01130; MetaNetX MNXR100830.
- ATP + L-glutamine + H2O + Xanthosine 5-phosphate -> AMP + L-glutamate + GMP + 2 H+ + Diphosphate in the cytosol. GMP Synthase (EC 6.3.5.2), encoded by 891411.3.1180_17.peg. Rhea 11683; KEGG R01231; MetaNetX MNXR100384.
- GMP + H2O -> Guanosine + phosphate in the cytosol. 5-Nucleotidase (GMP) (EC 3.1.3.5), encoded by SEEE0424_RS35315 or SEEE0424_RS41670 or SEEE0424_RS32895. Rhea 27717; KEGG R01227; MetaNetX MNXR100381.
- Guanosine + H2O -> Guanine + D-ribose in the cytosol. Guanosine ribohydrolase (EC 3.2.2.1), encoded by SEEE0424_RS32990. MetaNetX MNXR69180.
- ATP + Guanosine -> ADP + GMP + H+ in the cytosol. guanosine kinase (EC 2.7.1.73), encoded by SEEE0424_RS35330. MetaNetX MNXR2817.
- H2O + Xanthosine 5-phosphate -> phosphate + xanthosine in the cytosol. 5-Nucleotidase (XMP) (EC 3.1.3.5), encoded by SEEE0424_RS41670 or SEEE0424_RS35315 or SEEE0424_RS32895. Rhea 28533; KEGG R02719; MetaNetX MNXR102029.
- H2O + xanthosine -> D-ribose + Xanthine in the cytosol. Xanthosine hydrolase (EC 3.2.2.8), encoded by SEEE0424_RS32990. MetaNetX MNXR70077.

Genes: SEEE0424_RS37215, 891411.3.2465_17.peg, SEEE0424_RS35345, SEEE0424_RS44805, SEEE0424_RS24155, SEEE0424_RS44725, 891411.3.210.peg, 891411.3.2906.peg, SEEE0424_RS37680, SEEE0424_RS28520, SEEE0424_RS37210, SEEE0424_RS42240, SEEE0424_RS38255, SEEE0424_RS43465, SEEE0424_RS32190, SEEE0424_RS38250, SEEE0424_RS27420, SEEE0424_RS40245, SEEE0424_RS30685, SEEE0424_RS32605, 891411.3.1059.peg, 891411.3.1180_17.peg, SEEE0424_RS32990, SEEE0424_RS35330, SEEE0424_RS24030, 891411.3.1181_19.peg, SEEE0424_RS36780, 891411.3.2770_16.peg, SEEE0424_RS41670, SEEE0424_RS35315, SEEE0424_RS32895, SEEE0424_RS43585, SEEE0424_RS27430, SEEE0424_RS29795, SEEE0424_RS30535, SEEE0424_RS27795, SEEE0424_RS27805, SEEE0424_RS27800, SEEE0424_RS30540, SEEE0424_RS37070, 891411.3.211_9.peg, 891411.3.212_10.peg, 891411.3.4268_20.peg

Subsystem: Nucleotide interconversion